One carbon pool by folate in Thermoanaerobacterium thermosaccharolyticum M0795
Subsystem of Path2Models BMID000000142258, a genome-scale metabolic model of Thermoanaerobacterium thermosaccharolyticum M0795. It holds 16 reactions and 9 genes.
The model assigns no subsystems; reactions are grouped by the KEGG pathway of their KEGG reaction, so a group may be only a fragment of its pathway. Arrows are two-way because the pipeline did not curate directions.

1. 5,10-Methylenetetrahydrofolate:glycine hydroxymethyltransferase, EC 2.1.2.1
   (6R)-5,10-methylenetetrahydrofolate + H2O + glycine <=> L-serine + (6S)-5,6,7,8-tetrahydrofolate  (intracellular)
   Genes: Thethe_00566 or Thethe_01958

2. 10-Formyltetrahydrofolate:5'-phosphoribosylglycinamide formyltransferase, EC 2.1.2.2
   H(+) + N(2)-formyl-N(1)-(5-phospho-D-ribosyl)glycinamide(2-) + (6S)-5,6,7,8-tetrahydrofolate <=> 10-formyltetrahydrofolate(2-) + N(1)-(5-phospho-D-ribosyl)glycinamide(1-)  (intracellular)
   Genes: Thethe_02188 or Thethe_00313 or Thethe_02187

3. 10-Formyltetrahydrofolate:5'-phosphoribosyl-5-amino-4-imidazolecarboxamide formyltransferase, EC 2.1.2.3
   10-formyltetrahydrofolate(2-) + 5-amino-1-(5-phospho-D-ribosyl)imidazole-4-carboxamide(2-) <=> 5-formamido-1-(5-phospho-D-ribosyl)imidazole-4-carboxamide(2-) + (6S)-5,6,7,8-tetrahydrofolate  (intracellular)
   Genes: Thethe_02187 or Thethe_00313 or Thethe_02188

4. S-aminomethyldihydrolipoylprotein:(6S)-tetrahydrofolate aminomethyltransferase (ammonia-forming), EC 2.1.2.10
   NH4(+) + dihydrolipoylprotein + (6R)-5,10-methylenetetrahydrofolate <=> (6S)-5,6,7,8-tetrahydrofolate + S(8)-aminomethyldihydrolipoylprotein  (intracellular)
   Genes: Thethe_01958 or Thethe_00566

5. 5-Methyltetrahydrofolate:L-homocysteine S-methyltransferase, EC 2.1.1.13, 2.1.1.14
   L-methionine zwitterion + (6S)-5,6,7,8-tetrahydrofolate <=> homocysteine zwitterion + 5-methyltetrahydrofolate(2-)  (intracellular)
   Genes: Thethe_00792

6. 5-Formiminotetrahydrofolate:L-glutamate N-formiminotransferase, EC 2.1.2.5, 4.3.1.4
   L-glutamate + 5-formimidoyltetrahydrofolate(2-) <=> N-formimidoyl-L-glutamate(1-) + (6S)-5,6,7,8-tetrahydrofolate  (intracellular)
   Genes: Thethe_02323

7. R04326, EC 2.1.2.2
   H2O + N(1)-(5-phospho-D-ribosyl)glycinamide(1-) + (6R)-5,10-methenyltetrahydrofolate <=> 2 H(+) + N(2)-formyl-N(1)-(5-phospho-D-ribosyl)glycinamide(2-) + (6S)-5,6,7,8-tetrahydrofolate  (intracellular)
   Genes: Thethe_02188

8. 5-Formyltetrahydrofolate:L-glutamate N-formiminotransferase, EC 2.1.2.5
   H(+) + N-formyl-L-glutamate(2-) + (6S)-5,6,7,8-tetrahydrofolate <=> L-glutamate + 5-Formyltetrahydrofolate  (intracellular)
   Genes: Thethe_02323

9. S-Aminomethyldihydrolipoylprotein:(6S)-tetrahydrofolate aminomethyltransferase (ammonia-forming), EC 2.1.2.10
   H2O + (6R)-5,10-methenyltetrahydrofolate <=> H(+) + 5-Formyltetrahydrofolate  (intracellular)
   Genes: Thethe_01958

10. 10-Formyltetrahydrofolate:L-methionyl-tRNA N-formyltransferase, EC 2.1.2.9
   (6S)-5,6,7,8-tetrahydrofolate + N-formylmethionyl-tRNA(fMet) <=> 10-formyltetrahydrofolate(2-) + Met-tRNA(Met)  (intracellular)
   Genes: Thethe_01492

11. 5,10-Methenyltetrahydrofolate 5-hydrolase (decyclizing), EC 3.5.4.9, 6.3.4.3
   H2O + (6R)-5,10-methenyltetrahydrofolate <=> H(+) + 10-formyltetrahydrofolate(2-)  (intracellular)
   Genes: Thethe_01274

12. Formate:tetrahydrofolate ligase (ADP-forming), EC 3.5.4.9, 6.3.4.3
   ATP + formate + (6S)-5,6,7,8-tetrahydrofolate <=> 10-formyltetrahydrofolate(2-) + ADP + phosphate  (intracellular)
   Genes: Thethe_00313 or Thethe_02187 or Thethe_02188

13. 5-Formiminotetrahydrofolate:glycine N-formiminotransferase, EC 2.1.2.4
   glycine + 5-formimidoyltetrahydrofolate(2-) <=> N-formimidoylglycine zwitterion + (6S)-5,6,7,8-tetrahydrofolate  (intracellular)
   Genes: Thethe_02323

14. 5,10-Methylenetetrahydrofolate:D-alanine 2-hydroxymethyltransferase, EC 2.1.2.7
   D-alanine zwitterion + (6R)-5,10-methylenetetrahydrofolate + H2O <=> 2-methylserine zwitterion + (6S)-5,6,7,8-tetrahydrofolate  (intracellular)
   Genes: Thethe_00566 or Thethe_01958

15. 5,10-methylenetetrahydrofolate:NADP+ oxidoreductase, EC 1.5.1.5
   (6R)-5,10-methylenetetrahydrofolate + NADP(+) <=> (6R)-5,10-methenyltetrahydrofolate + NADPH  (intracellular)
   Genes: Thethe_01274

16. 5,10-methylenetetrahydrofolate:NAD+ oxidoreductase, EC 1.5.1.15, 1.5.1.5
   (6R)-5,10-methylenetetrahydrofolate + NAD(+) <=> NADH(2-) + (6R)-5,10-methenyltetrahydrofolate  (intracellular)
   Genes: Thethe_01274

Genes: Thethe_02188, Thethe_00313, Thethe_02187, Thethe_00566, Thethe_01958, Thethe_00792, Thethe_02323, Thethe_01274, Thethe_01492